Lactobacillus delbrueckii subsp. lactis strain KCTC 3035 (Tjmoutinho/Lactobacillus): Glycolysis / Gluconeogenesis
Organism: Lactobacillus delbrueckii subsp. lactis
18 reactions and 24 genes.
The model file names no subsystems; reactions are grouped by the subsystem or pathway that their identifiers have in BiGG, VMH, KEGG or MetaCyc, so a group may be only a fragment of its pathway.

1. ATP:oxaloacetate carboxy-lyase (transphosphorylating;phosphoenolpyruvate-forming), EC 4.1.1.49
   ATP + Oxaloacetate → ADP + CO2 + Phosphoenolpyruvate  (cytosol)
   Genes: 29397_._16_._peg_._853 or 29397_._16_._peg_._854

2. ITP:oxaloacetate carboxy-lyase (adding ITP; phosphoenolpyruvate-forming), EC 4.1.1.32
   Oxaloacetate + ITP ⇌ CO2 + Phosphoenolpyruvate + IDP  (cytosol)
   Genes: 29397_._16_._peg_._847

3. ATP:pyruvate 2-O-phosphotransferase, EC 2.7.1.40
   ATP + Pyruvate ⇌ ADP + Phosphoenolpyruvate + H+  (cytosol)
   Genes: 29397_._16_._peg_._823

4. 2-phospho-D-glycerate hydro-lyase (phosphoenolpyruvate-forming), EC 4.2.1.11
   2-Phospho-D-glycerate ⇌ H2O + Phosphoenolpyruvate  (cytosol)
   Genes: 29397_._16_._peg_._416

5. Salicin 6-phosphate glucohydrolase, EC 3.2.1.86
   H2O + Salicin-6P → beta-D-Glucose 6-phosphate + Saligenin  (cytosol)
   Genes: (29397_._16_._peg_._1309 or 29397_._16_._peg_._1890 or 29397_._16_._peg_._473) or (29397_._16_._peg_._1309 or 29397_._16_._peg_._1890 or 29397_._16_._peg_._473)

6. beta-D-Glucose 6-phosphate ketol-isomerase, EC 5.3.1.9
   beta-D-Glucose 6-phosphate ⇌ D-fructose-6-phosphate  (cytosol)
   Genes: 29397_._16_._peg_._957

7. ATP:beta-D-glucose 6-phosphotransferase, EC 2.7.1.1, 2.7.1.2
   ATP + beta-D-Glucose ⇌ ADP + H+ + beta-D-Glucose 6-phosphate  (cytosol)
   Genes: 29397_._16_._peg_._1494

8. alpha-D-Glucose 6-phosphate ketol-isomerase, EC 5.1.3.15, 5.3.1.9
   D-glucose-6-phosphate ⇌ beta-D-Glucose 6-phosphate  (cytosol)
   Genes: 29397_._16_._peg_._957

9. D-Glyceraldehyde-3-phosphate:NAD+ oxidoreductase(phosphorylating), EC 1.2.1.12, 1.2.1.59
   NAD + Phosphate + Glyceraldehyde3-phosphate ⇌ NADH + H+ + 1,3-Bisphospho-D-glycerate  (cytosol)
   Genes: 29397_._16_._peg_._1009

10. ATP:3-phospho-D-glycerate 1-phosphotransferase, EC 2.7.2.3
   ATP + 3-Phosphoglycerate ⇌ ADP + 1,3-Bisphospho-D-glycerate  (cytosol)
   Genes: 29397_._16_._peg_._1008

11. 3-phospho-D-glycerate 1,2-phosphomutase, EC 5.4.2.1, 5.4.2.4
   H+ + 1,3-Bisphospho-D-glycerate ⇌ DPG  (cytosol)
   Genes: 29397_._16_._peg_._1969

12. GTP:oxaloacetate carboxy-lyase (adding GTP;phosphoenolpyruvate-forming), EC 4.1.1.32
   Oxaloacetate + GTP → CO2 + GDP + Phosphoenolpyruvate  (cytosol)
   Genes: 29397_._16_._peg_._847

13. (S)-Lactate:NAD+ oxidoreductase, EC 1.1.1.27
   NAD + L-Lactate ⇌ NADH + Pyruvate + H+  (cytosol)
   Genes: (29397_._16_._peg_._1493 or 29397_._16_._peg_._1514) or (29397_._16_._peg_._1493 or 29397_._16_._peg_._1514)

14. D-glyceraldehyde-3-phosphate aldose-ketose-isomerase, EC 5.3.1.1
   Glyceraldehyde3-phosphate ⇌ Glycerone-phosphate  (cytosol)
   Genes: 29397_._16_._peg_._1007

15. Arbutin 6-phosphate glucohydrolase, EC 3.2.1.86
   H2O + Arbutin-6P → Quinol + beta-D-Glucose 6-phosphate  (cytosol)
   Genes: (29397_._16_._peg_._1309 or 29397_._16_._peg_._1890 or 29397_._16_._peg_._473) or (29397_._16_._peg_._1309 or 29397_._16_._peg_._1890 or 29397_._16_._peg_._473)

16. 2-Phospho-D-glycerate 2,3-phosphomutase, EC 5.4.2.1, 5.4.2.11, 5.4.2.12
   2-Phospho-D-glycerate ⇌ 3-Phosphoglycerate  (cytosol)
   Genes: 29397_._16_._peg_._1358 or 29397_._16_._peg_._1869 or 29397_._16_._peg_._1994 or 29397_._16_._peg_._24

17. Ethanol:NAD+ oxidoreductase, EC 1.1.1.1, 1.1.1.71
   NAD + Ethanol ⇌ NADH + H+ + Acetaldehyde  (cytosol)
   Genes: (29397_._16_._peg_._54 or 29397_._16_._peg_._655 or 29397_._16_._peg_._749) or (29397_._16_._peg_._54 or 29397_._16_._peg_._655 or 29397_._16_._peg_._749)

18. alpha-D-Glucose 1-phosphate 1,6-phosphomutase, EC 5.4.2.2, 5.4.2.5
   Glucose-1-phosphate ⇌ D-glucose-6-phosphate  (cytosol)
   Genes: 29397_._16_._peg_._1408

Genes: 29397_._16_._peg_._853, 29397_._16_._peg_._854, 29397_._16_._peg_._847, 29397_._16_._peg_._823, 29397_._16_._peg_._1309, 29397_._16_._peg_._1890, 29397_._16_._peg_._473, 29397_._16_._peg_._1009, 29397_._16_._peg_._957, 29397_._16_._peg_._1493, 29397_._16_._peg_._1514, 29397_._16_._peg_._1007, 29397_._16_._peg_._1494, 29397_._16_._peg_._1008, 29397_._16_._peg_._1358, 29397_._16_._peg_._1869, 29397_._16_._peg_._1994, 29397_._16_._peg_._24, 29397_._16_._peg_._54, 29397_._16_._peg_._655, 29397_._16_._peg_._749, 29397_._16_._peg_._416, 29397_._16_._peg_._1969, 29397_._16_._peg_._1408